Model Exported from COBRA Toolbox (emilpaulitz/PCM), a genome-scale metabolic model of Arabidopsis thaliana: subsystems with one or two reactions (part 1 of 2)

MetaCyc:Inorganic Nitrogen Assimilation
- alpha-Ketoglutarate, 2-Oxoglutarate + Glutamine + 2 H+, proton + 2 Reduced ferredoxin -> 2 Glutamate + 2 Oxidized ferredoxin in the chloroplast. L-glutamate:ferredoxin oxidoreductase (transaminating) (EC 1.4.7.1), encoded by LOC100844360.
- Adenosine 5-triphosphate + Ammonia + Glutamate -> Adenosine 5-diphosphate + Orthophosphate + Glutamine + H+, proton in the chloroplast. Gln synthetase (EC 6.3.1.2), encoded by LOC100842712 or lcl_NC_016133.3_prot_XP_010236151.1_8357 or lcl_NC_016135.3_prot_XP_003580719.1_3159.

MetaCyc:L-glutamate biosynthesis V
- alpha-Ketoglutarate, 2-Oxoglutarate + Glutamine + 2 H+, proton + 2 Reduced ferredoxin -> 2 Glutamate + 2 Oxidized ferredoxin in the chloroplast. L-glutamate:ferredoxin oxidoreductase (transaminating) (EC 1.4.7.1), encoded by LOC100844360.

MetaCyc:ammonia assimilation cycle II
- alpha-Ketoglutarate, 2-Oxoglutarate + Glutamine + 2 H+, proton + 2 Reduced ferredoxin -> 2 Glutamate + 2 Oxidized ferredoxin in the chloroplast. L-glutamate:ferredoxin oxidoreductase (transaminating) (EC 1.4.7.1), encoded by LOC100844360.
- Adenosine 5-triphosphate + Ammonia + Glutamate -> Adenosine 5-diphosphate + Orthophosphate + Glutamine + H+, proton in the chloroplast. Gln synthetase (EC 6.3.1.2), encoded by LOC100842712 or lcl_NC_016133.3_prot_XP_010236151.1_8357 or lcl_NC_016135.3_prot_XP_003580719.1_3159.

MetaCyc:glutamate-glutamine shuttle
- alpha-Ketoglutarate, 2-Oxoglutarate + Glutamine + 2 H+, proton + 2 Reduced ferredoxin -> 2 Glutamate + 2 Oxidized ferredoxin in the chloroplast. L-glutamate:ferredoxin oxidoreductase (transaminating) (EC 1.4.7.1), encoded by LOC100844360.
- Adenosine 5-triphosphate + Ammonia + Glutamate -> Adenosine 5-diphosphate + Orthophosphate + Glutamine + H+, proton in the chloroplast. Gln synthetase (EC 6.3.1.2), encoded by LOC100842712 or lcl_NC_016133.3_prot_XP_010236151.1_8357 or lcl_NC_016135.3_prot_XP_003580719.1_3159.

MetaCyc:glutathione-peroxide redox reactions
- NADPH + H+, proton + Glutathione disulfide -> NADP+ + 2 Glutathione in the chloroplast. glutathione:NADP+ oxidoreductase (EC 1.8.1.7), encoded by LOC100836968.
- Hydrogen peroxide + 2 Glutathione -> 2 H2O, water + Glutathione disulfide in the chloroplast. glutathione:hydrogen-peroxide oxidoreductase (EC 1.11.1.9), encoded by GPX7. Imported from aragem model, gpr from Uniprot

MetaCyc:UTP and CTP de novo biosynthesis
- Adenosine 5-triphosphate + Uridine 5-phosphate <-> Adenosine 5-diphosphate + Uridine diphosphate in the chloroplast. ATP:UMP phosphotransferase (EC 2.7.4.14, 2.7.4.22), encoded by AT3G18680.
- Adenosine 5-triphosphate + Uridine diphosphate -> Adenosine 5-diphosphate + Uridine triphosphate in the chloroplast. ATP:UDP phosphotransferase (EC 2.7.4.6), encoded by NDPK3.

MetaCyc:ethanol degradation II
- H2O, water + NAD+ + Acetaldehyde -> NADH + Acetate + 2 H+, proton in the chloroplast. acetaldehyde:NAD+ oxidoreductase (EC 1.2.1.3, 1.2.1.5), encoded by ALDH3I1. Imported from aragem model, gpr from Uniprot
- Adenosine 5-triphosphate + CoA + Acetate -> Diphosphate, Pyrophosphate + Adenosine 5-monophosphate + [FA0705] CoA 2:0 [Acetyl coenzyme A] in the chloroplast. Acetate:CoA ligase (AMP-forming) (EC 6.2.1.1), encoded by LOC100827025 or lcl_NC_016133.3_prot_XP_003575051.1_6170 or lcl_NC_016135.3_prot_XP_003579666.1_923.

MetaCyc:superoxide radicals degradation
- 2 H+, proton + 2 Superoxide <-> O2, oxygen + Hydrogen peroxide in the chloroplast. superoxide:superoxide oxidoreductase (EC 1.15.1.1), encoded by LOC100831056.
- 2 Hydrogen peroxide -> 2 H2O, water + O2, oxygen in the chloroplast. hydrogen-peroxide:hydrogen-peroxide oxidoreductase (EC 1.11.1.21, 1.11.1.6), no gene assigned. Imported from aragem model, gpr from Uniprot

MetaCyc:malate-oxaloacetate shuttle II
- NADP+ + Malate <-> NADPH + Oxaloacetate + H+, proton in the chloroplast. (S)-malate:NADP+ oxidoreductase (EC 1.1.1.82), encoded by lcl_NC_016133.3_prot_XP_003573213.1_1739.

MetaCyc:glyoxylate cycle
- H2O, water + [FA0705] CoA 2:0 [Acetyl coenzyme A] + Oxaloacetate -> CoA + H+, proton + Citrate in the chloroplast. acetyl-CoA:oxaloacetate C-acetyltransferase (thioester-hydrolysing) (EC 2.3.3.1, 2.3.3.3, 2.3.3.5, 2.3.3.16), encoded by lcl_NC_016133.3_prot_XP_003571200.1_998.
- Citrate <-> H2O, water + cis-Aconitate in the chloroplast. citrate hydro-lyase (cis-aconitate-forming) (EC 4.2.1.3), encoded by lcl_NC_016133.3_prot_XP_003573387.2_2102.

MetaCyc:L-aspartate biosynthesis
- alpha-Ketoglutarate, 2-Oxoglutarate + Aspartate <-> Glutamate + Oxaloacetate in the chloroplast. L-Aspartate:2-oxoglutarate aminotransferase (EC 2.6.1.1), encoded by LOC100830498 or LOC100831644 or LOC100840215 or lcl_NC_016133.3_prot_XP_003570308.1_7556.

MetaCyc:L-aspartate degradation I
- alpha-Ketoglutarate, 2-Oxoglutarate + Aspartate <-> Glutamate + Oxaloacetate in the chloroplast. L-Aspartate:2-oxoglutarate aminotransferase (EC 2.6.1.1), encoded by LOC100830498 or LOC100831644 or LOC100840215 or lcl_NC_016133.3_prot_XP_003570308.1_7556.

MetaCyc:L-homoserine biosynthesis
- Adenosine 5-triphosphate + Aspartate -> Adenosine 5-diphosphate + Aspartyl-4-phosphate in the chloroplast. ATP:L-aspartate 4-phosphotransferase (EC 2.7.2.4), encoded by LOC100835243 or LOC100835465 or lcl_NC_016132.3_prot_XP_003564987.1_8052.
- NADP+ + Orthophosphate + Aspartate 4-semialdehyde <-> NADPH + H+, proton + Aspartyl-4-phosphate in the chloroplast. L-Aspartate-4-semialdehyde:NADP+ oxidoreductase (phosphorylating) (EC 1.2.1.11), no gene assigned.

MetaCyc:CMP phosphorylation
- Adenosine 5-triphosphate + Cytidine 5-monophosphate <-> Adenosine 5-diphosphate + CDP in the chloroplast. ATP:CMP phosphotransferase (EC 2.7.4.14, 2.7.4.25), encoded by A0A699GDF5. Imported from aragem model, gpr from Uniprot
- Adenosine 5-triphosphate + CDP -> Adenosine 5-diphosphate + Cytidine triphosphate in the chloroplast. ATP:CDP phosphotransferase (EC 2.7.4.6), encoded by NDPK3.

MetaCyc:L-serine biosynthesis I
- H2O, water + O-Phosphoserine -> Orthophosphate + Serine in the chloroplast. O-phospho-L-serine phosphohydrolase (EC 3.1.3.3), encoded by LOC100837518 or LOC100846637.
- NAD+ + 3-Phosphoglycerate <-> NADH + H+, proton + 3-Phosphohydroxypyruvate in the chloroplast. 3-Phospho-D-glycerate:NAD+ 2-oxidoreductase (EC 1.1.1.95), encoded by LOC100837751 or LOC100841053 or lcl_NC_016135.3_prot_XP_003580703.1_3125.

MetaCyc:L-phenylalanine degradation III
- alpha-Ketoglutarate, 2-Oxoglutarate + Phenylalanine <-> Glutamate + Phenylpyruvate in the chloroplast. L-Phenylalanine:2-oxoglutarate aminotransferase (EC 2.6.1.1, 2.6.1.9), encoded by lcl_NC_016133.3_prot_XP_003570308.1_7556.

MetaCyc:pentose phosphate pathway (oxidative branch) I
- NADP+ + D-Glucose 6-phosphate -> NADPH + 3 H+, proton + Glucono-delta-lactone-6-phosphate in the chloroplast. D-glucose-6-phosphate:NADP+ 1-oxidoreductase (EC 1.1.1.49), encoded by LOC100833239 or lcl_NC_016135.3_prot_XP_003581458.1_542.
- H2O, water + Glucono-delta-lactone-6-phosphate -> H+, proton + 6-Phospho-D-gluconate in the chloroplast. 6-Phosphogluconolactonase (EC 3.1.1.31), encoded by LOC100836789 or LOC100845033.

MetaCyc:glycerol-3-phosphate shuttle
- NADH + H+, proton + Dihydroxyacetone phosphate -> NAD+ + sn-Glycerol 3-phosphate in the chloroplast. sn-Glycerol-3-phosphate:NAD+ 2-oxidoreductase (EC 1.1.1.8), no gene assigned.

MetaCyc:glutathione biosynthesis
- Adenosine 5-triphosphate + Glutamate + Cysteine -> Adenosine 5-diphosphate + Orthophosphate + gamma-L-Glutamyl-L-cysteine in the chloroplast. L-glutamate:L-cysteine gamma-ligase (ADP-forming) (EC 6.3.2.2), encoded by lcl_NC_016132.3_prot_XP_003569058.1_5101.
- Adenosine 5-triphosphate + Glycine + gamma-L-Glutamyl-L-cysteine -> Adenosine 5-diphosphate + Orthophosphate + Glutathione + 2 H+, proton in the chloroplast. gamma-L-glutamyl-L-cysteine:glycine ligase (ADP-forming) (EC 6.3.2.3), encoded by GSH2. Imported from aragem model, gpr from Uniprot

MetaCyc:L-cysteine biosynthesis I
- Hydrosulfide + O-Acetyl-L-serine -> Acetate + Cysteine in the chloroplast. O3-acetyl-L-serine:hydrogen-sulfide 2-amino-2-carboxyethyltransferase; (EC 2.5.1.47), encoded by LOC100830914 or LOC100839817 or lcl_NC_016132.3_prot_XP_003568980.1_589.

MetaCyc:beta-alanine biosynthesis II
- Adenosine 5-triphosphate + CoA + 4 H+, proton + Propanoate -> Diphosphate, Pyrophosphate + Adenosine 5-monophosphate + Propanoyl-CoA in the chloroplast. Propanoate:CoA ligase (AMP-forming) (EC 6.2.1.1), encoded by LOC100827025 or lcl_NC_016133.3_prot_XP_003575051.1_6170 or lcl_NC_016135.3_prot_XP_003579666.1_923.

MetaCyc:L-leucine degradation I
- alpha-Ketoglutarate, 2-Oxoglutarate + L-Leucine <-> Glutamate + 4-Methyl-2-oxopentanoate in the chloroplast. L-Leucine:2-oxoglutarate aminotransferase (EC 2.6.1.42), encoded by LOC100837096.

MetaCyc:mevalonate pathway I (eukaryotes and bacteria)
- [PR0101] Isopentenyl_diphosphate <-> Dimethylallyl_diphosphate in the chloroplast. isopentenyl-diphosphate Delta3-Delta2-isomerase (EC 5.3.3.2), encoded by LOC100834794 or lcl_NC_016132.3_prot_XP_003568452.1_3634.

MetaCyc:adenosine deoxyribonucleotides de novo biosynthesis I
- Adenosine 5-triphosphate + dADP -> Adenosine 5-diphosphate + dATP in the chloroplast. ATP:dADP phosphotransferase (EC 2.7.4.6), encoded by NDPK3.

MetaCyc:purine deoxyribonucleosides salvage
- Adenosine 5-triphosphate + dADP -> Adenosine 5-diphosphate + dATP in the chloroplast. ATP:dADP phosphotransferase (EC 2.7.4.6), encoded by NDPK3.
- Adenosine 5-triphosphate + H+, proton + dGDP -> Adenosine 5-diphosphate + dGTP in the chloroplast. ATP:dGDP phosphotransferase (EC 2.7.4.6), encoded by NDPK3 or NDPK2 or AT4G23900.

MetaCyc:photosynthesis light reactions I (plastocyanin)
- NADP+ + H+, proton + 2 Reduced ferredoxin <-> NADPH + 2 Oxidized ferredoxin in the chloroplast. Ferredoxin:NADP+ oxidoreductase (EC 1.18.1.2), encoded by FNR2 and lcl_NC_016133.3_prot_XP_003575004.1_67.

MetaCyc:L-valine degradation I
- alpha-Ketoglutarate, 2-Oxoglutarate + L-Valine <-> Glutamate + 3-Methyl-2-oxobutanoate in the chloroplast. L-Valine:2-oxoglutarate aminotransferase (EC 2.6.1.42), encoded by LOC100837096.

MetaCyc:L-citrulline degradation
- Adenosine 5-triphosphate + Carbamate <-> Adenosine 5-diphosphate + H+, proton + Carbamoyl phosphate in the chloroplast. ATP:carbamate phosphotransferase (EC 6.3.5.5), encoded by LOC100834202 or lcl_NC_016132.3_prot_XP_003569229.1_5484.
- L-Ornithine + Carbamoyl phosphate <-> Orthophosphate + L-Citrulline in the chloroplast. Carbamoyl-phosphate:L-ornithine carbamoyltransferase (EC 2.1.3.3), encoded by LOC100846818.

MetaCyc:UMP biosynthesis I
- H2O, water + 2 Adenosine 5-triphosphate + Glutamine + Bicarbonate -> 2 Adenosine 5-diphosphate + Orthophosphate + Glutamate + 2 H+, proton + Carbamoyl phosphate in the chloroplast. CBP synthase (EC 6.3.5.5), encoded by lcl_NC_016132.3_prot_XP_003569229.1_5484 and CARA.
- Aspartate + Carbamoyl phosphate -> Orthophosphate + H+, proton + N-Carbamoyl-L-aspartate in the chloroplast. carbamoyl-phosphate:L-aspartate carbamoyltransferase (EC 2.1.3.2), encoded by LOC100827799 or lcl_NC_016133.3_prot_XP_003573607.1_2744.

MetaCyc:L-threonine biosynthesis
- Adenosine 5-triphosphate + Homoserine -> Adenosine 5-diphosphate + H+, proton + O-Phosphohomoserine in the chloroplast. H-Ser kinase (EC 2.7.1.39), encoded by LOC100833277.
- H2O, water + O-Phosphohomoserine -> Orthophosphate + L-Threonine in the chloroplast. O-phospho-L-homoserine phosphate-lyase (adding water;L-threonine-forming) (EC 4.2.3.1), encoded by LOC100826132 or LOC100839814.

Fatty acid metabolism
- [FA0705] CoA 3:1;O2 [Malonyl-Coenzyme A] + holo-[acyl-carrier-protein] <-> CoA + Malonyl-acyl-carrier-protein in the chloroplast. malonyl-CoA:[acyl-carrier-protein] S-malonyltransferase (EC 2.3.1.39, 2.3.1.85, 2.3.1.86, 2.3.1.-), no gene assigned.

MetaCyc:L-tyrosine biosynthesis II
- Chorismate <-> Prephenate in the chloroplast. Chorismate pyruvatemutase (EC 5.4.99.5), no gene assigned.
- Oxaloacetate + Arogenate <-> Aspartate + Prephenate in the chloroplast. L-arogenate:2-oxoglutarate aminotransferase (EC 2.6.1.57, 2.6.1.78), encoded by AAT. Imported from aragem model, gpr from Uniprot

MetaCyc:3-dehydroquinate biosynthesis I
- H2O, water + Phosphoenolpyruvate + Erythrose 4-phosphate <-> Orthophosphate + 3-Deoxy-D-arabino-heptulosonate-7-phosphate in the chloroplast. Phosphoenolpyruvate:D-erythrose-4-phosphate C-(1-carboxyvinyl)transferase (phosphate hydrolysing, 2-carboxy-2-oxoethyl-forming) (EC 2.5.1.54), encoded by LOC100821423 or LOC100826259 or lcl_NC_016133.3_prot_XP_003574664.1_5280.
- 3-Deoxy-D-arabino-heptulosonate-7-phosphate -> Orthophosphate + 3-Dehydroquinate in the chloroplast. 2-Dehydro-3-deoxy-D-arabino-heptonate 7-phosphate phosphate-lyase (cyclyzing) (EC 4.2.3.4), encoded by LOC100834447 or LOC100834750 or lcl_NC_016134.3_prot_XP_003578532.1_4964.

MetaCyc:L-isoleucine degradation I
- alpha-Ketoglutarate, 2-Oxoglutarate + H+, proton + L-Isoleucine <-> Glutamate + (S)-3-Methyl-2-oxopentanoic acid in the chloroplast. L-Isoleucine:2-oxoglutarate aminotransferase (EC 2.6.1.42), encoded by LOC100837096.

MetaCyc:UDP-N-acetyl-D-glucosamine biosynthesis II
- alpha-D-Glucose 6-phosphate <-> D-Fructose 6-phosphate in the chloroplast. alpha-D-Glucose 6-phosphate ketol-isomerase (EC 5.3.1.9), encoded by LOC100828035 or lcl_NC_016134.3_prot_XP_003578256.1_4282.

MetaCyc:sucrose degradation III (sucrose invertase)
- alpha-D-Glucose 6-phosphate <-> D-Fructose 6-phosphate in the chloroplast. alpha-D-Glucose 6-phosphate ketol-isomerase (EC 5.3.1.9), encoded by LOC100828035 or lcl_NC_016134.3_prot_XP_003578256.1_4282.

MetaCyc:gallate biosynthesis
- 3-Dehydroquinate <-> H2O, water + 3-Dehydroshikimate in the chloroplast. 3-dehydroquinate hydro-lyase (EC 4.2.1.10), no gene assigned.

MetaCyc:L-proline biosynthesis I (from L-glutamate)
- L-glutamic <-> H2O, water + H+, proton + (S)-1-pyrroline-5-carboxylate in the chloroplast. (spontaneous), no gene assigned.

MetaCyc:L-proline biosynthesis III (from L-ornithine)
- L-glutamic <-> H2O, water + H+, proton + (S)-1-pyrroline-5-carboxylate in the chloroplast. (spontaneous), no gene assigned.
- alpha-Ketoglutarate, 2-Oxoglutarate + L-Ornithine + H+, proton <-> Glutamate + L-glutamic in the chloroplast. L-ornithine:2-oxo-acid aminotransferase (EC 2.6.1.13), encoded by GRMZM2G119583_T02.CDS or GRMZM2G119583_T01.CDS or GRMZM2G005973_T01.CDS. Evidence and GPR from Uniprot or BRENDA

MetaCyc:L-proline degradation I
- L-glutamic <-> H2O, water + H+, proton + (S)-1-pyrroline-5-carboxylate in the chloroplast. (spontaneous), no gene assigned.

MetaCyc:seleno-amino acid biosynthesis (plants)
- O-Acetyl-L-serine + Hydrogen selenide -> Acetate + H+, proton + L-Selenocysteine in the chloroplast. O3-Acetyl-L-serine acetate-lyase (adding hydrogen sulfide) (EC 2.5.1.47), encoded by LOC100830914 or LOC100839817 or lcl_NC_016132.3_prot_XP_003568980.1_589.
- H2O, water + L-Selenocystathionine -> Ammonia + Pyruvate + Selenohomocysteine in the chloroplast. selenocystathionine L-homocysteine-lyase (deaminating) (EC 4.4.1.13), encoded by CBL.

MetaCyc:beta-carotene biosynthesis
- Lycopene -> gamma-carotene in the chloroplast. carotenoid beta-end group lyase (decyclizing) (EC 5.5.1.19), encoded by LOC104583450.
- gamma-carotene -> beta-Carotene in the chloroplast. carotenoid beta-end group lyase (decyclizing) (EC 5.5.1.19), encoded by LOC104583450.

MetaCyc:violaxanthin, antheraxanthin and zeaxanthin interconversion
- O2, oxygen + 2 H+, proton + 2 Reduced ferredoxin + Zeaxanthin -> H2O, water + 2 Oxidized ferredoxin + Antheraxanthin in the chloroplast. zeaxanthin,NADH:oxygen oxidoreductase (EC 1.14.15.21), no gene assigned.

MetaCyc:neoxanthin biosynthesis
- Violaxanthin <-> neoxanthin in the chloroplast. violaxanthin-neoxanthin isomerase (epoxide-opening) (EC 5.3.99.9), no gene assigned.
- neoxanthin <-> 9'-cis-Neoxanthin in the chloroplast. rxn04758 (EC 1.14.15.24), no gene assigned.

MetaCyc:abscisic acid biosynthesis
- O2, oxygen + 9'-cis-Neoxanthin <-> Xanthoxin + C25-Allenic-apo-aldehyde in the chloroplast. 9'-cis-Neoxanthin:9-cis-epoxycarotenoid dioxygenase (EC 1.13.11.51), no gene assigned.

MetaCyc:GDP-alpha-D-glucose biosynthesis
- beta-D-glucose 6-phosphate <-> Glucose 1-phosphate in the chloroplast. Phosphoglucomutase (EC 5.4.2.2), encoded by LOC100838190 or lcl_NC_016133.3_prot_XP_003571717.2_3260.
- 2 H+, proton + Glucose 1-phosphate <-> D-Glucose 6-phosphate in the chloroplast. alpha-D-glucose 1,6-phosphomutase (EC 5.4.2.2), encoded by LOC100838190 or lcl_NC_016133.3_prot_XP_003571717.2_3260.

MetaCyc:UDP-alpha-D-glucose biosynthesis
- beta-D-glucose 6-phosphate <-> Glucose 1-phosphate in the chloroplast. Phosphoglucomutase (EC 5.4.2.2), encoded by LOC100838190 or lcl_NC_016133.3_prot_XP_003571717.2_3260.
- 2 H+, proton + Glucose 1-phosphate <-> D-Glucose 6-phosphate in the chloroplast. alpha-D-glucose 1,6-phosphomutase (EC 5.4.2.2), encoded by LOC100838190 or lcl_NC_016133.3_prot_XP_003571717.2_3260.

MetaCyc:dTDP-beta-L-rhamnose biosynthesis
- beta-D-glucose 6-phosphate <-> Glucose 1-phosphate in the chloroplast. Phosphoglucomutase (EC 5.4.2.2), encoded by LOC100838190 or lcl_NC_016133.3_prot_XP_003571717.2_3260.
- 2 H+, proton + Glucose 1-phosphate <-> D-Glucose 6-phosphate in the chloroplast. alpha-D-glucose 1,6-phosphomutase (EC 5.4.2.2), encoded by LOC100838190 or lcl_NC_016133.3_prot_XP_003571717.2_3260.

MetaCyc:ascorbate glutathione cycle
- Hydrogen peroxide + 2 Ascorbate -> 2 H2O, water + 2 Monodehydroascorbate in the chloroplast. L-ascorbate peroxidase (EC 1.11.1.11), encoded by LOC100836915 or LOC100836984 or lcl_NC_016133.3_prot_XP_003575129.1_6344 or lcl_NC_016133.3_prot_XP_010235542.1_6343 or lcl_NC_016135.3_prot_XP_003579783.1_1169 or lcl_NC_016135.3_prot_XP_024312113.1_1168.

MetaCyc:CO2 fixation into oxaloacetate (anaplerotic)
- H+, proton + Bicarbonate <-> H2O, water + CO2, carbon dioxide in the chloroplast. carbonate hydro-lyase (carbon-dioxide-forming) (EC 4.2.1.1), encoded by LOC100834303.

MetaCyc:cyanate degradation
- H+, proton + Bicarbonate <-> H2O, water + CO2, carbon dioxide in the chloroplast. carbonate hydro-lyase (carbon-dioxide-forming) (EC 4.2.1.1), encoded by LOC100834303.

MetaCyc:sulfate activation for sulfonation
- Adenosine 5-triphosphate + Sulfate + H+, proton -> Diphosphate, Pyrophosphate + Adenosine 5-phosphosulfate in the chloroplast. ATP sulfurylase (EC 2.7.7.4), no gene assigned.
- Adenosine 5-triphosphate + 3 H+, proton + Adenosine 5-phosphosulfate -> Adenosine 5-diphosphate + 3'-Phosphoadenylyl sulfate in the chloroplast. ATP:adenylylsulfate 3'-phosphotransferase (EC 2.7.1.25), encoded by APK or APK4 or AKN2. Imported from aragem model, gpr from Uniprot

UMP synthesis
- H2O, water + 2 Adenosine 5-triphosphate + Glutamine + Bicarbonate -> 2 Adenosine 5-diphosphate + Orthophosphate + Glutamate + 2 H+, proton + Carbamoyl phosphate in the chloroplast. CBP synthase (EC 6.3.5.5), encoded by lcl_NC_016132.3_prot_XP_003569229.1_5484 and CARA.

MetaCyc:L-glutamine biosynthesis I
- Adenosine 5-triphosphate + Ammonia + Glutamate -> Adenosine 5-diphosphate + Orthophosphate + Glutamine + H+, proton in the chloroplast. Gln synthetase (EC 6.3.1.2), encoded by LOC100842712 or lcl_NC_016133.3_prot_XP_010236151.1_8357 or lcl_NC_016135.3_prot_XP_003580719.1_3159.

MetaCyc:ammonia assimilation cycle I
- Adenosine 5-triphosphate + Ammonia + Glutamate -> Adenosine 5-diphosphate + Orthophosphate + Glutamine + H+, proton in the chloroplast. Gln synthetase (EC 6.3.1.2), encoded by LOC100842712 or lcl_NC_016133.3_prot_XP_010236151.1_8357 or lcl_NC_016135.3_prot_XP_003580719.1_3159.

glutamine synthesis
- Adenosine 5-triphosphate + Ammonia + Glutamate -> Adenosine 5-diphosphate + Orthophosphate + Glutamine + H+, proton in the chloroplast. Gln synthetase (EC 6.3.1.2), encoded by LOC100842712 or lcl_NC_016133.3_prot_XP_010236151.1_8357 or lcl_NC_016135.3_prot_XP_003580719.1_3159.

THF recycling
- Adenosine 5-triphosphate + Formate + 5,6,7,8-Tetrahydrofolate -> Adenosine 5-diphosphate + Orthophosphate + 10-Formyltetrahydrofolate in the chloroplast. For-THF ligase (EC 6.3.4.3), encoded by lcl_NC_016134.3_prot_XP_003576586.1_4171.

MetaCyc:nitrate reduction II (assimilatory)
- 8 H+, proton + Nitrite + 6 Reduced ferredoxin -> 2 H2O, water + Ammonia + 6 Oxidized ferredoxin in the chloroplast. Fd-NO2 reductase (EC 1.7.7.1), encoded by LOC100834109.

nitrate assimilation
- 8 H+, proton + Nitrite + 6 Reduced ferredoxin -> 2 H2O, water + Ammonia + 6 Oxidized ferredoxin in the chloroplast. Fd-NO2 reductase (EC 1.7.7.1), encoded by LOC100834109.

pyrophosphate recycling
- H2O, water + Diphosphate, Pyrophosphate -> 2 Orthophosphate + H+, proton in the chloroplast. inorganic PPiase (EC 3.6.1.1), no gene assigned.

NAD synthesis
- Dihydroxyacetone phosphate + iminoaspartate -> 2 H2O, water + Orthophosphate + H+, proton + quinolinate in the chloroplast. Quinolinate synthase (EC 2.5.1.72), encoded by LOC100835587.
- 2 H+, proton + 5-Phosphoribosyl 1-pyrophosphate + quinolinate -> CO2, carbon dioxide + Diphosphate, Pyrophosphate + Nicotinic acid ribonucleotide in the chloroplast. quinolinic acid phosphoribosyltransferase (EC 2.4.2.19), encoded by LOC100832195.

PRPP synthesis
- Adenosine 5-triphosphate + D-Ribose 5-phosphate -> Adenosine 5-monophosphate + H+, proton + 5-Phosphoribosyl 1-pyrophosphate in the chloroplast. R5P diphosphokinase (EC 2.7.6.1), encoded by LOC100845512 or lcl_NC_016133.3_prot_XP_003573909.1_368 or lcl_NC_016133.3_prot_XP_014755495.1_369.

pyruvate decarboxylation
- (R)-N6-lipoyl-L-lysyl-[protein] + 2-(alpha-Hydroxyethyl)thiamine diphosphate -> ThPP, Thiamine pyrophosphate + (R)-N6-(S8-acetyldihydrolipoyl)-L-lysine residue in the chloroplast. Pyr dehydrogenase (EC 1.2.4.1), encoded by LOC100835788 or LOC100843225 or lcl_NC_016134.3_prot_XP_010237006.1_162 or lcl_NC_016135.3_prot_XP_003580308.1_218.
- CoA + (R)-N6-(S8-acetyldihydrolipoyl)-L-lysine residue <-> [FA0705] CoA 2:0 [Acetyl coenzyme A] + (R)-N6-dihydrolipoyl-L-lysyl-(protein) in the chloroplast. DHL acetyltransferase (EC 2.3.1.12), encoded by LOC100830979.

MetaCyc:UDP-alpha-D-galactose biosynthesis
- UDP-Glucose <-> UDP-alpha-D-galactose in the chloroplast. UDPG epimerase (EC 5.1.3.2), no gene assigned.

UDP-galactose synthesis
- UDP-Glucose <-> UDP-alpha-D-galactose in the chloroplast. UDPG epimerase (EC 5.1.3.2), no gene assigned.

lysine synthesis
- Pyruvate + Aspartate 4-semialdehyde -> H2O, water + H+, proton + (2S,4S)-4-Hydroxy-2,3,4,5-tetrahydrodipicolinate in the chloroplast. Tetrahydrodipicolinate synthase (EC 4.3.3.7), no gene assigned.
- H+, proton + meso-Diaminopimelate -> CO2, carbon dioxide + Lysine in the chloroplast. DAP decarboxylase (EC 4.1.1.20), encoded by lcl_NC_016133.3_prot_XP_003573060.2_1653.

starch degradation
- H2O, water + Starch, X+5 glucose units -> Maltose + Starch, X+3 glucose units in the chloroplast. amylase (EC 3.2.1.1, 3.2.1.2), no gene assigned.
- 2 Starch, X+3 glucose units -> Glucose + Starch, X+5 glucose units in the chloroplast. disproportionating enzyme (EC 2.4.1.25), no gene assigned.

lysophosphatidic acid synthesis, chloroplast
- sn-Glycerol 3-phosphate [chloroplast] + [FA0706] 16:0-acp [Hexadecanoyl-[acyl-carrier-protein]] [chloroplast] -> holo-[acyl-carrier-protein] [chloroplast] + [GP1005] LPA(16:0/0:0) [chloroplastMembrane]. glycerol 3-phosphate acyltransferase (EC 2.3.1.15), encoded by LOC100836787. PMID 16774646.
- sn-Glycerol 3-phosphate [chloroplast] + [FA0706] 18:1(9Z)-acp [Oleoyl-(acyl-carrier-protein)] [chloroplast] -> holo-[acyl-carrier-protein] [chloroplast] + [GP1005] LPA(18:1(9Z)/0:0), prokaryotic [chloroplastMembrane]. glycerol 3-phosphate acyltransferase (EC 2.3.1.15), encoded by LOC100836787. PMID 16774646.

phosphatidic acid synthesis, chloroplast
- [FA0706] 16:0-acp [Hexadecanoyl-[acyl-carrier-protein]] [chloroplast] + [GP1005] LPA(16:0/0:0) [chloroplastMembrane] -> holo-[acyl-carrier-protein] [chloroplast] + [GP1001] PA(16:0/16:0) [chloroplastMembrane]. 1-acyl-sn-glycerol-3-phosphate acyltransferase (EC 2.3.1.n4), no gene assigned. PMID 15169931.
- [FA0706] 16:0-acp [Hexadecanoyl-[acyl-carrier-protein]] [chloroplast] + [GP1005] LPA(18:1(9Z)/0:0), prokaryotic [chloroplastMembrane] -> holo-[acyl-carrier-protein] [chloroplast] + [GP1001] PA(18:1(9Z)/16:0), prokaryotic [chloroplastMembrane]. 1-acyl-sn-glycerol-3-phosphate acyltransferase (EC 2.3.1.n4), no gene assigned. PMID 15169931.

CDP-diacylglycerol synthesis, chloroplast
- Cytidine triphosphate [chloroplast] + H+, proton [chloroplast] + [GP1001] PA(18:1(9Z)/16:0), prokaryotic [chloroplastMembrane] -> Diphosphate, Pyrophosphate [chloroplast] + [GP1301] CDP-DG(18:1(9Z)/16:0), prokaryotic [chloroplastMembrane]. CDP-diacylglycerol synthase (EC 2.7.7.41), encoded by LOC100838812.

phosphatidylglycerol synthesis, chloroplast
- O2, oxygen [chloroplast] + 2 H+, proton [chloroplast] + 2 Reduced ferredoxin [chloroplast] + [GP0401] PG(18:1(9Z)/16:1(3E)), prokaryotic [chloroplastMembrane] -> 2 H2O, water [chloroplast] + 2 Oxidized ferredoxin [chloroplast] + [GP0401] PG(18:2(9Z,12Z)/16:1(3E)), prokaryotic [chloroplastMembrane]. omega-6 fatty acid desaturase, chloroplastic (EC 1.14.19.23), encoded by LOC100833718.
- H2O, water [chloroplast] + [GP0501] PGP(18:1(9Z)/16:0), prokaryotic [chloroplastMembrane] -> Orthophosphate [chloroplast] + [GP0401] PG(18:1(9Z)/16:0), prokaryotic [chloroplastMembrane]. phosphatidylglycerol-phosphate phosphatase (EC 3.1.3.27), no gene assigned.

phosphatidylglycerophosphate synthesis, chloroplast
- sn-Glycerol 3-phosphate [chloroplast] + [GP1301] CDP-DG(18:1(9Z)/16:0), prokaryotic [chloroplastMembrane] -> Cytidine 5-monophosphate [chloroplast] + H+, proton [chloroplast] + [GP0501] PGP(18:1(9Z)/16:0), prokaryotic [chloroplastMembrane]. phosphatidylglycerol-phosphate synthase (EC 2.7.8.5), no gene assigned.

sulfolipid synthesis, prokaryotic pathway
- O2, oxygen [chloroplast] + 2 H+, proton [chloroplast] + 2 Reduced ferredoxin [chloroplast] + [GL0501] SQDG(18:1(9Z)/16:0), prokaryotic [chloroplastMembrane] -> 2 H2O, water [chloroplast] + 2 Oxidized ferredoxin [chloroplast] + [GL0501] SQDG(18:2(9Z,12Z)/16:0), prokaryotic [chloroplastMembrane]. omega-6 fatty acid desaturase, chloroplastic (EC 1.14.19.23), encoded by LOC100833718.

MetaCyc:sulfoquinovosyl diacylglycerol biosynthesis
- UDP-Glucose + H+, proton + Sulfite -> H2O, water + UDP-6-sulfoquinovose in the chloroplast. UDP-sulfoquinovose synthase (EC 3.13.1.1), encoded by LOC100839228 or LOC100840118 or lcl_NC_016132.3_prot_XP_003568553.1_3877 or lcl_NC_016132.3_prot_XP_010231460.1_3878 or lcl_NC_016133.3_prot_XP_003574390.1_4589 or lcl_NC_016133.3_prot_XP_014757170.1_4590.

sulfolipid synthesis, eukaryotic pathway
- UDP-6-sulfoquinovose [chloroplast] + [GL0201] DG(16:0/18:2(9Z,12Z)), eukaryotic [chloroplastMembrane] -> Uridine diphosphate [chloroplast] + H+, proton [chloroplast] + [GL0501] SQDG(16:0/18:2(9Z,12Z)), eukaryotic [chloroplastMembrane]. sulfoquinovosyl transferase (EC 2.4.1.-), no gene assigned.

lipid remodeling, heat shock stress
- H2O, water [chloroplast] + [GL0501] MGDG(18:3(9Z,12Z,15Z)/16:3(7Z,10Z,13Z)), prokaryotic [chloroplastMembrane] -> H+, proton [chloroplast] + [FA0101] FA 18:3(9Z,12Z,15Z) [chloroplastMembrane] + [GL0401] MGMG(0:0/16:3(7Z,10Z,13Z)) [chloroplast]. heat Inducible Lipase (EC 3.1.1.-), no gene assigned.

MetaCyc:alpha-linolenate metabolites biosynthesis
- O2, oxygen [chloroplast] + [FA0101] FA 18:3(9Z,12Z,15Z) [chloroplastMembrane] -> [FA0200] FA 18:3;O2 [(9Z,11E,15Z)-(13S)-Hydroperoxyoctadeca-9,11,15-trienoate] [chloroplastMembrane]. 13-lipoperoxidase (EC 1.13.11.12), encoded by LOC100832776.

MetaCyc:jasmonic acid biosynthesis
- O2, oxygen [chloroplast] + [FA0101] FA 18:3(9Z,12Z,15Z) [chloroplastMembrane] -> [FA0200] FA 18:3;O2 [(9Z,11E,15Z)-(13S)-Hydroperoxyoctadeca-9,11,15-trienoate] [chloroplastMembrane]. 13-lipoperoxidase (EC 1.13.11.12), encoded by LOC100832776.

MetaCyc:traumatin and (Z)-3-hexen-1-yl acetate biosynthesis
- O2, oxygen [chloroplast] + [FA0101] FA 18:3(9Z,12Z,15Z) [chloroplastMembrane] -> [FA0200] FA 18:3;O2 [(9Z,11E,15Z)-(13S)-Hydroperoxyoctadeca-9,11,15-trienoate] [chloroplastMembrane]. 13-lipoperoxidase (EC 1.13.11.12), encoded by LOC100832776.

oxylipin metabolism
- O2, oxygen [chloroplast] + [FA0101] FA 18:3(9Z,12Z,15Z) [chloroplastMembrane] -> [FA0200] FA 18:3;O2 [(9Z,11E,15Z)-(13S)-Hydroperoxyoctadeca-9,11,15-trienoate] [chloroplastMembrane]. 13-lipoperoxidase (EC 1.13.11.12), encoded by LOC100832776.

MetaCyc:geranyl diphosphate biosynthesis
- [PR0101] Isopentenyl_diphosphate + Dimethylallyl_diphosphate -> Diphosphate, Pyrophosphate + Geranyl_diphosphate in the chloroplast. dimethylallyltranstransferase_d0 (EC 2.5.1.1), no gene assigned.

MetaCyc:trans, trans-farnesyl diphosphate biosynthesis
- [PR0101] Isopentenyl_diphosphate + Dimethylallyl_diphosphate -> Diphosphate, Pyrophosphate + Geranyl_diphosphate in the chloroplast. dimethylallyltranstransferase_d0 (EC 2.5.1.1), no gene assigned.
- [PR0101] Isopentenyl_diphosphate + Geranyl_diphosphate -> Diphosphate, Pyrophosphate + [PR010301] trans_trans-Farnesyl_diphosphate in the chloroplast. (2E,6E)-farnesyl diphosphate synthase (EC 2.5.1.10), no gene assigned.

MetaCyc:polyisoprenoid biosynthesis
- [PR0101] Isopentenyl_diphosphate + Geranyl_diphosphate -> Diphosphate, Pyrophosphate + [PR010301] trans_trans-Farnesyl_diphosphate in the chloroplast. (2E,6E)-farnesyl diphosphate synthase (EC 2.5.1.10), no gene assigned.

MetaCyc:geranylgeranyl diphosphate biosynthesis
- [PR0101] Isopentenyl_diphosphate + [PR010301] trans_trans-Farnesyl_diphosphate <-> Diphosphate, Pyrophosphate + Geranylgeranyl_diphosphate in the chloroplast. geranylgeranyl pyrophosphate synthetase d0 (EC 2.5.1.29), no gene assigned.

MetaCyc:plaunotol biosynthesis
- [PR0101] Isopentenyl_diphosphate + [PR010301] trans_trans-Farnesyl_diphosphate <-> Diphosphate, Pyrophosphate + Geranylgeranyl_diphosphate in the chloroplast. geranylgeranyl pyrophosphate synthetase d0 (EC 2.5.1.29), no gene assigned.

Redox cofactors
- O2, oxygen + 2 Plastoquinol-9 -> 2 H2O, water + 2 Plastoquinone-9 in the chloroplast. Alternative NAD(P)H-ubiquinone oxidoreductase C1 (EC 1.10.3.11), no gene assigned.

MetaCyc:alpha-carotene biosynthesis
- Lycopene -> delta-Carotene in the chloroplast. carotenoid psi-end group lyase (decyclizing); 5.5.1.18, encoded by LOC100821922.
- delta-Carotene -> alpha-Carotene in the chloroplast. carotenoid beta-end group lyase (decyclizing); 5.5.1.19, encoded by LOC104583450.

MetaCyc:lutein biosynthesis
- delta-Carotene -> alpha-Carotene in the chloroplast. carotenoid beta-end group lyase (decyclizing); 5.5.1.19, encoded by LOC104583450.

MetaCyc:L-asparagine biosynthesis I
- H2O, water + Adenosine 5-triphosphate + Aspartate + Glutamine -> Diphosphate, Pyrophosphate + Adenosine 5-monophosphate + Glutamate + H+, proton + L-Asparagine in the chloroplast. L-aspartate:L-glutamine amido-ligase (AMP-forming) (EC 6.3.5.4), no gene assigned.